A KEGG organism pathway
Organism: Streptomyces sp. 11-1-2 (Prokaryotes > Bacteria > Actinomycetota > Streptomyces)
Genes are placed on KEGG's reference pathway by orthology. The organism may not use every step.
Only part of this genome's gene assignments is listed here.

Reactions:
  Phenol => 4-Hydroxybenzoate. 4-Hydroxybenzoate <=> Phenol + CO2 (R01238, EC 4.1.1.61). Catalysed by vanillate/4-hydroxybenzoate decarboxylase subunit D: CGL27_03320.
  Benzonitrile => Benzamide. Benzonitrile + H2O <=> Benzamide (R05596, EC 4.2.1.84). Catalysed by nitrile hydratase subunit alpha: nthA (CGL27_06200); nitrile hydratase subunit beta: nthB (CGL27_06205).
  Benzamide => Benzoate. Benzamide + H2O <=> Benzoate + Ammonia (R05590, EC 3.5.1.4). Catalysed by amidase: CGL27_08015.

The pathway described above: Aminobenzoate degradation - Streptomyces sp. 11-1-2
KEGG pathway strq00627
Class: Metabolism > Xenobiotics biodegradation and metabolism
